Model Exported from COBRA Toolbox (hongzhonglu/yeast_GEM_multi_omics_analysis): Nitrogen metabolism
Organism: Saccharomyces cerevisiae S288C
5 reactions and 2 genes.

reaction | equation | compartment | EC | gene rule | PMID
bicarbonate formation | carbon dioxide + H2O <=> bicarbonate + H+ | cytoplasm | - | - | -
bicarbonate formation | carbon dioxide + H2O <=> bicarbonate + H+ | cytoplasm | - | - | -
bicarbonate formation | carbon dioxide + H2O <=> bicarbonate + H+ | cytoplasm | - | NCE103 | -
bicarbonate formation | carbon dioxide + H2O <=> bicarbonate + H+ | cytoplasm | - | - | -
ethylnitronate:oxygen 2-oxidoreductase (nitrite-forming) | FMNH2 + oxygen + Ethylnitronate <=> acetaldehyde + FMN + 2 H+ + H2O + Nitrite | cytoplasm | - | YJR149W | -